One subsystem of C_beijerinckii_13821 (DriesClose/Validation-PaRMMoSaHN), a genome-scale metabolic model of an organism or community that the file does not name: 3 reactions and 6 genes.

1. ATP:D-Gluconate 6-phosphotransferase, EC 2.7.1.12
   ATP + GLCN => H+ + ADP + 6-Phospho-D-gluconate  (cytosol)
   Genes: EGBHEG_03090 or EGBHEG_12355
   KEGG R01737; MetaNetX MNXR100390

2. D-Gluconate:NAD+ 5-oxidoreductase, EC 1.1.1.69
   NAD + GLCN <=> H+ + NADH + 5-Dehydrogluconate  (cytosol)
   Genes: EGBHEG_07830 or EGBHEG_14800 or EGBHEG_18890 or EGBHEG_24950
   KEGG R01738; MetaNetX MNXR107148

3. D-Gluconate:NADP+ 5-oxidoreductase, EC 1.1.1.69
   NADP + GLCN <=> H+ + NADPH + 5-Dehydrogluconate  (cytosol)
   Genes: EGBHEG_07830 or EGBHEG_14800 or EGBHEG_18890 or EGBHEG_24950
   KEGG R01740; MetaNetX MNXR95065

Genes: EGBHEG_03090, EGBHEG_12355, EGBHEG_07830, EGBHEG_14800, EGBHEG_18890, EGBHEG_24950

Subsystem: L-idonate degradation